One subsystem of SRR9222462.asm1 (Gibbons-Lab/2021_microbiome_course_data), a genome-scale metabolic model of an organism or community that the file does not name: 5 reactions and 4 genes.
The model file names no subsystems; reactions are grouped by the subsystem or pathway that their identifiers have in BiGG, VMH, KEGG or MetaCyc, so a group may be only a fragment of its pathway.

- L-Malate + NAD+ => CO2 + NADH + Pyruvate in the cytosol. Malic enzyme (NAD) (EC 1.1.1.38, 1.1.1.39), encoded by k141_123_2.
- L-Malate + NADP+ => CO2 + NADPH + Pyruvate in the cytosol. Malic enzyme (NADP) (EC 1.1.1.40), encoded by k141_123_2.
- H2O + Diphosphate => H+ + 2 Phosphate in the cytosol. Inorganic diphosphatase (EC 3.6.1.1), encoded by k141_103_47 or k141_106_25.
- H2O + Inorganic triphosphate => H+ + Phosphate + Diphosphate in the cytosol. Inorganic triphosphatase (EC 3.6.1.25), encoded by k141_106_25.
- ATP + Oxaloacetate => ADP + CO2 + Phosphoenolpyruvate in the cytosol. Phosphoenolpyruvate carboxykinase (EC 4.1.1.49), encoded by k141_64_86.

Subsystem: Anaplerotic Reactions